Cecum.out.p_ctg.gfa.seq.fa.len.linear.fa.bin.852 (ParkinsonLab/ChickenGIT_modeling): IMPSYN-HIGH-HCO3
Organism: an organism or community that the file does not name
3 reactions and 2 genes.

- Adenylosuccinate <-> AMP + Fumarate in the cytosol. N6-(1,2-dicarboxyethyl)AMP AMP-lyase (fumarate-forming) (EC 4.3.2.2), encoded by sequence_5_143865_145286. KEGG R01083; MetaNetX MNXR95493.
- SAICAR <-> H+ + Fumarate + AICAR in the cytosol. 1-(5'-Phosphoribosyl)-5-amino-4-(N-succinocarboxamide)-imidazole AMP-lyase (EC 4.3.2.2), encoded by sequence_5_143865_145286. MetaNetX MNXR95494.
- ATP + L-Aspartate + 5'-Phosphoribosyl-4-carboxy-5-aminoimidazole -> ADP + Phosphate + H+ + SAICAR in the cytosol. 1-(5-Phosphoribosyl)-5-amino-4-carboxyimidazole:L-aspartate ligase (ADP-forming) (EC 6.3.2.6), encoded by sequence_5_132277_132960. MetaNetX MNXR103158.

Genes: sequence_5_143865_145286, sequence_5_132277_132960